Terpenoid backbone biosynthesis - Ehrlichia ruminantium Gardel
KEGG pathway erg00900
Organism: Ehrlichia ruminantium Gardel (Prokaryotes > Bacteria > Alphaproteobacteria > Ehrlichia)
Derived from the reference map by orthology, which does not show that the pathway is active here.
Class: Metabolism > Metabolism of terpenoids and polyketides

[C5 isoprenoid biosynthesis, non-mevalonate pathway (module M00096, partly present)]
1. D-Glyceraldehyde 3-phosphate + Pyruvate <=> 1-Deoxy-D-xylulose 5-phosphate. Reaction R05636. No gene is listed for this step.
2. 1-Deoxy-D-xylulose 5-phosphate => 2-C-Methyl-D-erythritol 4-phosphate. 2-C-Methyl-D-erythritol 4-phosphate + NADP+ <=> 1-Deoxy-D-xylulose 5-phosphate + NADPH + H+ (R05688, EC 1.1.1.267). Catalysed by 1-deoxy-D-xylulose-5-phosphate reductoisomerase: dxr (ERGA_CDS_04870).
3. 2-C-Methyl-D-erythritol 4-phosphate => 4-(Cytidine 5'-diphospho)-2-C-methyl-D-erythritol. 2-C-Methyl-D-erythritol 4-phosphate + CTP <=> 4-(Cytidine 5'-diphospho)-2-C-methyl-D-erythritol + Diphosphate (R05633, EC 2.7.7.60). Catalysed by 2-C-methyl-D-erythritol 4-phosphate cytidylyltransferase: ispD (ERGA_CDS_00960).
4. 4-(Cytidine 5'-diphospho)-2-C-methyl-D-erythritol => 2-Phospho-4-(cytidine 5'-diphospho)-2-C-methyl-D-erythritol. 4-(Cytidine 5'-diphospho)-2-C-methyl-D-erythritol + ATP <=> 2-Phospho-4-(cytidine 5'-diphospho)-2-C-methyl-D-erythritol + ADP (R05634, EC 2.7.1.148). Catalysed by 4-diphosphocytidyl-2-C-methyl-D-erythritol kinase: ispE (ERGA_CDS_03370).
5. 2-Phospho-4-(cytidine 5'-diphospho)-2-C-methyl-D-erythritol => 2-C-Methyl-D-erythritol 2,4-cyclodiphosphate. 2-Phospho-4-(cytidine 5'-diphospho)-2-C-methyl-D-erythritol <=> 2-C-Methyl-D-erythritol 2,4-cyclodiphosphate + CMP (R05637, EC 4.6.1.12). Catalysed by 2-C-methyl-D-erythritol 2,4-cyclodiphosphate synthase: ispF (ERGA_CDS_00950).
6. 2-C-Methyl-D-erythritol 2,4-cyclodiphosphate => 1-Hydroxy-2-methyl-2-butenyl 4-diphosphate. 2-C-Methyl-D-erythritol 2,4-cyclodiphosphate + 2 Reduced ferredoxin <=> 1-Hydroxy-2-methyl-2-butenyl 4-diphosphate + H2O + 2 Oxidized ferredoxin (R08689, EC 1.17.7.1). Catalysed by (E)-4-hydroxy-3-methylbut-2-enyl-diphosphate synthase: ispG (ERGA_CDS_04850). Alternatively: 1-Hydroxy-2-methyl-2-butenyl 4-diphosphate + H2O + Oxidized flavodoxin <=> 2-C-Methyl-D-erythritol 2,4-cyclodiphosphate + Reduced flavodoxin (R10859, EC 1.17.7.3). Catalysed by (E)-4-hydroxy-3-methylbut-2-enyl-diphosphate synthase: ispG.
7. 1-Hydroxy-2-methyl-2-butenyl 4-diphosphate => Isopentenyl diphosphate. 1-Hydroxy-2-methyl-2-butenyl 4-diphosphate + 2 Reduced ferredoxin + 2 H+ <=> Isopentenyl diphosphate + 2 Oxidized ferredoxin + H2O (R05884, EC 1.17.7.4). Catalysed by 4-hydroxy-3-methylbut-2-en-1-yl diphosphate reductase: ispH (ERGA_CDS_05330).
8. Isopentenyl diphosphate <=> Dimethylallyl diphosphate. Reaction R01123. No gene is listed for this step.

[C10-C20 isoprenoid biosynthesis, bacteria (module M00364, partly present)]
1. Dimethylallyl diphosphate + Isopentenyl diphosphate => Geranyl diphosphate. Dimethylallyl diphosphate + Isopentenyl diphosphate <=> Diphosphate + Geranyl diphosphate (R01658, EC 2.5.1.1). Catalysed by farnesyl diphosphate synthase: ispA (ERGA_CDS_05840).
2. Geranyl diphosphate + Isopentenyl diphosphate => trans,trans-Farnesyl diphosphate. Geranyl diphosphate + Isopentenyl diphosphate <=> Diphosphate + trans,trans-Farnesyl diphosphate (R02003, EC 2.5.1.10). Catalysed by farnesyl diphosphate synthase: ispA.
3. trans,trans-Farnesyl diphosphate + Isopentenyl diphosphate => Geranylgeranyl diphosphate. Reaction R02061. No gene is listed for this step.

[Further reactions]
  1-Hydroxy-2-methyl-2-butenyl 4-diphosphate => Dimethylallyl diphosphate. Dimethylallyl diphosphate + 2 Oxidized ferredoxin + H2O <=> 1-Hydroxy-2-methyl-2-butenyl 4-diphosphate + 2 Reduced ferredoxin + 2 H+ (R08210, EC 1.17.7.4). Catalysed by 4-hydroxy-3-methylbut-2-en-1-yl diphosphate reductase: ispH.
  trans,trans-Farnesyl diphosphate => all-trans-Octaprenyl diphosphate. trans,trans-Farnesyl diphosphate + 5 Isopentenyl diphosphate <=> all-trans-Octaprenyl diphosphate + 5 Diphosphate (R09248, EC 2.5.1.90). Catalysed by octaprenyl-diphosphate synthase: ispB (ERGA_CDS_00500).
